SRR9274794.asm1 (Gibbons-Lab/2021_microbiome_course_data): Secondary transporters
Organism: an organism or community that the file does not name
7 reactions and 4 genes.
The model file names no subsystems; reactions are grouped by the subsystem or pathway that their identifiers have in BiGG, VMH, KEGG or MetaCyc, so a group may be only a fragment of its pathway.

reaction | equation | compartment | EC | gene rule | PMID
CELBt2 | Cellobiose [extracellular space] + H+ [extracellular space] => Cellobiose [cytosol] + H+ [cytosol] | several | - | k141_44_120 | -
GALt2_3 | Beta D-Galactose [extracellular space] + H+ [extracellular space] => Beta D-Galactose [cytosol] + H+ [cytosol] | several | - | k141_44_120 | -
GLCAt2 | Alpha D-glucose [extracellular space] + H+ [extracellular space] => Alpha D-glucose [cytosol] + H+ [cytosol] | several | - | k141_44_120 | -
MALt3r | H+ [extracellular space] + L-Malate [cytosol] => H+ [cytosol] + L-Malate [extracellular space] | several | - | k141_76_35 | -
NAt6 | H+ [extracellular space] + Sodium [extracellular space] => H+ [cytosol] + Sodium [cytosol] | several | - | k141_71_56 | -
D sorbitol transport in via proton symport | H+ [extracellular space] + D-Sorbitol [extracellular space] => H+ [cytosol] + D-Sorbitol [cytosol] | several | - | k141_44_120 | -
XANt3 | Uracil [extracellular space] + Xanthine [extracellular space] => Uracil [cytosol] + Xanthine [cytosol] | several | - | k141_53_7 | -

Genes: k141_44_120, k141_76_35, k141_71_56, k141_53_7